One subsystem of filtered-Reactions.tbl (DriesClose/Validation-PaRMMoSaHN), a genome-scale metabolic model of an organism or community that the file does not name: 19 reactions and 8 genes.

reaction | equation | compartment | EC | gene rule | PMID
Acetyl-CoA:formate C-acetyltransferase | Pyruvate + CoA -> Formate + Acetyl-CoA | cytosol | 2.3.1.54 | OCPOBL_10015 or OCPOBL_10050 | -
Ethanol:NAD+ oxidoreductase | NAD + Ethanol <-> H+ + NADH + Acetaldehyde | cytosol | 1.1.1.1 | OCPOBL_06535 or OCPOBL_15640 | -
Glycerol:NAD+ oxidoreductase | NAD + Glycerol <-> H+ + NADH + D-Glyceraldehyde | cytosol | 1.1.1.1 | OCPOBL_06535 or OCPOBL_15640 or OCPOBL_23490 | -
Retinol:NAD+ oxidoreductase | NAD + Retinol <-> H+ + NADH + Retinal | cytosol | 1.1.1.1 | OCPOBL_06535 or OCPOBL_15640 | -
Propane-1,3-diol:NAD+ 1-oxidoreductase | H+ + NADH + Propanal <-> NAD + Optal | cytosol | 1.1.1.1 | OCPOBL_06535 or OCPOBL_10960 or OCPOBL_14770 or OCPOBL_15640 or OCPOBL_18875 | -
Phenylethylalcohol:NAD+ oxidoreductase | NAD + 2-phenylethanol <-> H+ + NADH + alpha-Tolualdehyde | cytosol | 1.1.1.1 | OCPOBL_06535 or OCPOBL_15640 | -
4-Hydroxyphenylethanol:NAD+ oxidoreductase | NAD + Tyrosol <-> H+ + NADH + 4-Hydroxyphenylacetaldehyde | cytosol | 1.1.1.1 | OCPOBL_06535 or OCPOBL_15640 | -
rxn03282 | NAD + 5beta-Cholestane-3alpha,7alpha,26-triol <-> H+ + NADH + 3alpha,7alpha-Dihydroxy-5beta-cholestan-26-al | cytosol | 1.1.1.1 | OCPOBL_06535 or OCPOBL_15640 | -
3,4-Dihydroxyphenylethyleneglycol:NAD+ oxidoreductase | NAD + 3,4-Dihydroxyphenylethyleneglycol <-> H+ + NADH + 3,4-Dihydroxymandelaldehyde | cytosol | 1.1.1.1 | OCPOBL_06535 or OCPOBL_15640 | -
3-Methylbutanol:NAD(P) oxidoreductase | NAD + Isoamyl alcohol <-> H+ + NADH + 3-Methylbutanal | cytosol | 1.1.1.1 | OCPOBL_06535 or OCPOBL_15640 | -
1-hydroxymethylnaphthalene:NAD+ oxidoreductase | NAD + 1-Naphthalenemethanol <-> H+ + NADH + 1-Naphthaldehyde | cytosol | 1.1.1.1 | OCPOBL_06535 or OCPOBL_15640 | -
(2-naphthyl)methanol:NAD+ oxidoreductase | NAD + (2-Naphthyl)methanol <-> H+ + NADH + 2-Naphthaldehyde | cytosol | 1.1.1.1 | OCPOBL_06535 or OCPOBL_15640 | -
propanoyl-CoA:formate C-propanoyltransferase | CoA + 2-Oxobutyrate -> Formate + Propionyl-CoA | cytosol | 2.3.1.54 | OCPOBL_10015 or OCPOBL_10050 | -
Trichloroethanol:NAD+ oxidoreductase | H+ + NADH + Chloral hydrate -> H2O + NAD + Trichloroethanol | cytosol | 1.1.1.1 | OCPOBL_06535 or OCPOBL_15640 | -
alcophosphamide:NAD+ oxidoreductase | H+ + NADH + Aldophosphamide <-> NAD + Alcophosphamide | cytosol | 1.1.1.1 | OCPOBL_06535 or OCPOBL_15640 | -
2-phenyl-1,3-propanediol monocarbamate:NAD+ oxidoreductase | NAD + 2-Phenyl-1,3-propanediol monocarbamate <-> H+ + NADH + 3-Carbamoyl-2-phenylpropionaldehyde | cytosol | 1.1.1.1 | OCPOBL_06535 or OCPOBL_15640 | -
4-hydroxy-5-phenyltetrahydro-1,3-oxazin-2-one:NAD+ oxidoreductase | NAD + 4-Hydroxy-5-phenyltetrahydro-1,3-oxazin-2-one <-> H+ + NADH + 5-Phenyl-1,3-oxazinane-2,4-dione | cytosol | 1.1.1.1 | OCPOBL_06535 or OCPOBL_15640 | -
trans-3-Chloro-2-propene-1-ol:NAD+ oxidoreductase | NAD + trans-3-Chloro-2-propene-1-ol <-> H+ + NADH + 3-Chloroallyl aldehyde | cytosol | 1.1.1.1 | OCPOBL_06535 or OCPOBL_15640 | -
cis-3-Chloro-2-propene-1-ol:NAD+ oxidoreductase | NAD + cis-3-Chloro-2-propene-1-ol <-> H+ + NADH + cis-3-Chloroallyl aldehyde | cytosol | 1.1.1.1 | OCPOBL_06535 or OCPOBL_15640 | -

Genes: OCPOBL_10015, OCPOBL_10050, OCPOBL_06535, OCPOBL_15640, OCPOBL_23490, OCPOBL_10960, OCPOBL_14770, OCPOBL_18875

Subsystem: pyruvate fermentation to ethanol I